Glycine, serine and threonine metabolism - Listeria monocytogenes CFSAN006122
KEGG pathway lmv00260
Organism: Listeria monocytogenes CFSAN006122 (Prokaryotes > Bacteria > Bacilli > Listeria)
The steps and any description are KEGG's general ones. This genome's genes are matched to them by orthology.
Class: Metabolism > Amino acid metabolism

Serine is derived from 3-phospho-D-glycerate, an intermediate of glycolysis, and glycine is derived from serine. Threonine is an essential amino acid, which animals cannot synthesize. In bacteria and plants, threonine is derived from aspartate.

## Threonine biosynthesis, aspartate => homoserine => threonine (module M00018, complete in this genome)
1. L-Aspartate => 4-Phospho-L-aspartate. ATP + L-Aspartate <=> ADP + 4-Phospho-L-aspartate (R00480, EC 2.7.2.4). Catalysed by aspartate kinase: Y193_03845, dapG (Y193_08525), Y193_09565.
2. 4-Phospho-L-aspartate => L-Aspartate 4-semialdehyde. L-Aspartate 4-semialdehyde + Orthophosphate + NADP+ <=> 4-Phospho-L-aspartate + NADPH + H+ (R02291, EC 1.2.1.11). Catalysed by aspartate-semialdehyde dehydrogenase: Y193_08520.
3. L-Aspartate 4-semialdehyde <=> L-Homoserine. L-Homoserine + NAD+ <=> L-Aspartate 4-semialdehyde + NADH + H+ (R01773, EC 1.1.1.3). Catalysed by homoserine dehydrogenase: Y193_02970. Alternatively: L-Homoserine + NADP+ <=> L-Aspartate 4-semialdehyde + NADPH + H+ (R01775, EC 1.1.1.3). Catalysed by homoserine dehydrogenase: Y193_02970.
4. L-Homoserine => O-Phospho-L-homoserine. ATP + L-Homoserine <=> ADP + O-Phospho-L-homoserine (R01771, EC 2.7.1.39). Catalysed by homoserine kinase: Y193_02980.
5. O-Phospho-L-homoserine => L-Threonine. O-Phospho-L-homoserine + H2O <=> L-Threonine + Orthophosphate (R01466, EC 4.2.3.1). Catalysed by threonine synthase: Y193_02975.

## Glycine cleavage system (module M00621, complete in this genome)
1. Glycine + Lipoylprotein <=> [Protein]-S8-aminomethyldihydrolipoyllysine + CO2 (R03425, EC 1.4.4.2). Catalysed by glycine cleavage system P protein (glycine dehydrogenase) subunit 1: Y193_08965; glycine cleavage system P protein (glycine dehydrogenase) subunit 2: Y193_08960.
2. [Protein]-S8-aminomethyldihydrolipoyllysine + Tetrahydrofolate <=> Dihydrolipoylprotein + 5,10-Methylenetetrahydrofolate + Ammonia (R04125, EC 2.1.2.10). Catalysed by glycine cleavage system T protein (aminomethyltransferase): gcvT (Y193_08970).
3. Dihydrolipoylprotein => Lipoylprotein. Dihydrolipoylprotein + NAD+ <=> Lipoylprotein + NADH + H+ (R03815, EC 1.8.1.4). Catalysed by dihydrolipoyl dehydrogenase: lpdA (Y193_08855), lpdA (Y193_10465).
4. From the substrate of step 2: Glycine + Tetrahydrofolate => Ammonia + 5,10-Methylenetetrahydrofolate. Glycine + Tetrahydrofolate + NAD+ <=> 5,10-Methylenetetrahydrofolate + Ammonia + CO2 + NADH + H+ (R01221, EC 1.4.1.27). Catalysed by glycine cleavage system P protein (glycine dehydrogenase) subunit 1: Y193_08965; glycine cleavage system P protein (glycine dehydrogenase) subunit 2: Y193_08960; dihydrolipoyl dehydrogenase: lpdA; glycine cleavage system T protein (aminomethyltransferase): gcvT; glycine cleavage system H protein: gcvH (Y193_03600).

## Serine biosynthesis, glycerate-3P => serine (module M00020, partly present)
1. 3-Phospho-D-glycerate <=> 3-Phosphonooxypyruvate. 3-Phospho-D-glycerate + NAD+ <=> 3-Phosphonooxypyruvate + NADH + H+ (R01513, EC 1.1.1.95). Catalysed by D-3-phosphoglycerate dehydrogenase / 2-oxoglutarate reductase: Y193_01465.
2. 3-Phosphonooxypyruvate <=> O-Phospho-L-serine. O-Phospho-L-serine + 2-Oxoglutarate <=> 3-Phosphonooxypyruvate + L-Glutamate (R04173, EC 2.6.1.52). Catalysed by phosphoserine aminotransferase: serC (Y193_01460).
3. O-Phospho-L-serine => L-Serine. Reaction R00582. No gene is listed for this step.

## Further reactions
Glycine <=> L-Serine. 5,10-Methylenetetrahydrofolate + Glycine + H2O <=> Tetrahydrofolate + L-Serine (R00945, EC 2.1.2.1). Catalysed by glycine hydroxymethyltransferase: Y193_03010.
L-Serine => Pyruvate. L-Serine <=> Pyruvate + Ammonia (R00220, EC 4.3.1.17, 4.3.1.19). Catalysed by L-serine dehydratase: sdaAB (Y193_06500), sdaAA (Y193_06505); threonine dehydratase: ilvA (Y193_05625).
L-Threonine => 2-Oxobutanoate. L-Threonine <=> 2-Oxobutanoate + Ammonia (R00996, EC 4.3.1.19). Catalysed by threonine dehydratase: ilvA.
L-Serine => L-Tryptophan. L-Serine + Indoleglycerol phosphate <=> L-Tryptophan + D-Glyceraldehyde 3-phosphate + H2O (R02722, EC 4.2.1.20). Catalysed by tryptophan synthase alpha chain: Y193_07570; tryptophan synthase beta chain: trpB (Y193_07565).
D-Glycerate => 2-Phospho-D-glycerate. D-Glycerate + ATP <=> 2-Phospho-D-glycerate + ADP (R08572, EC 2.7.1.165). Catalysed by glycerate 2-kinase: Y193_01425, Y193_01905.
2-Phospho-D-glycerate <=> 3-Phospho-D-glycerate (R01518, EC 5.4.2.11, 5.4.2.12). Catalysed by 2,3-bisphosphoglycerate-dependent phosphoglycerate mutase: gpmA (Y193_04460); 2,3-bisphosphoglycerate-independent phosphoglycerate mutase: Y193_03440.

## Modules complete in this genome
Threonine biosynthesis, aspartate => homoserine => threonine (M00018)
Glycine cleavage system (M00621)
